2702.101 (emmamglass/bacterialvaginosis_interactions): Transport
Organism: Gardnerella vaginalis
69 reactions.
The model file names no subsystems; reactions are grouped by the subsystem or pathway that their identifiers have in BiGG, VMH, KEGG or MetaCyc, so a group may be only a fragment of its pathway.

1. Dihydropteroate mitochondrial transport via diffusion
   Dihydropteroate [extracellular] <=> Dihydropteroate [cytosol]

2. fructoselysine transporter via diffusion (extracellular)
   fructoselysine [extracellular] <=> fructoselysine [cytosol]

3. Tetrathionate Reductase
   Tetrathionate [extracellular] + methymenaquinol 7 [extracellular] <=> methylmenaquinone 7 [cytosol] + 2 H2S2O3 [cytosol]

4. Trithionate Reductase
   Trithionate [extracellular] + Ubiquinol-8 [extracellular] <=> Ubiquinone-8 [cytosol] + Sulfite [cytosol] + H2S2O3 [cytosol]

5. Co(III) Reductase: S. oneidensis
   methymenaquinol 7 [extracellular] + 2 Co3+ [extracellular] <=> 2 H+ [cytosol] + 2 Co2+ [cytosol] + methylmenaquinone 7 [cytosol]

6. cobalt (Co+2) transport via diffusion (extracellular to periplasm)
   Co2+ [extracellular] <=> Co2+ [cytosol]

7. Fe (III) Reductase (methylmenaquinone 7: 2H per 2 e-)
   2 fe3 [extracellular] + methymenaquinol 7 [extracellular] <=> 2 H+ [cytosol] + 2 Fe2+ [cytosol] + methylmenaquinone 7 [cytosol]

8. JM_Cre_733
   Oxaloacetate [extracellular] + H+ [extracellular] + Citrate [extracellular] <=> Citrate [cytosol] + Oxaloacetate [cytosol] + H+ [cytosol]

9. Dicarboxylate/tricarboxylate carrier (oaa:cit)
   Oxaloacetate [extracellular] + Citrate [extracellular] <=> Oxaloacetate [cytosol] + Citrate [cytosol]

10. dAMP transport via diffusion (extracellular to periplasm)
   dAMP [extracellular] <=> dAMP [cytosol]

11. Intracellular_FADH2_transport
   FADH2 [extracellular] <=> FADH2 [cytosol]

12. -
   Canavanine [extracellular] <=> Canavanine [cytosol]

13. Dipeptide transport (ala-leu)
   L-ala-L-leu [extracellular] <=> L-ala-L-leu [cytosol]

14. L-cystine transport via ABC system, EC 3.A.1.3.-
   L-Cystine [extracellular] + H2O [extracellular] + ATP [cytosol] => L-Cystine [cytosol] + ADP [cytosol] + Phosphate [cytosol] + H+ [cytosol]

15. -
   Malonyl-CoA [extracellular] <=> Malonyl-CoA [cytosol]

16. sulfate transport via sodium symport
   2 Na+ [extracellular] + Sulfate [extracellular] <=> 2 Na+ [cytosol] + Sulfate [cytosol]

17. Dipeptide transport (met-ala)
   L-met-L-ala [extracellular] <=> L-met-L-ala [cytosol]

18. LalaDgluMdapDala (pentapeptide) transport via diffusion (extracellular to periplasm)
   L-alanine-D-glutamate-meso-2,6-diaminoheptanedioate-D-alanine [extracellular] <=> L-alanine-D-glutamate-meso-2,6-diaminoheptanedioate-D-alanine [cytosol]

19. Trans-Rxnbwi-115486.Ce.Maizeexp.D-Ala-D-Ala_D-Ala-D-Ala
   Ala-Ala [extracellular] <=> Ala-Ala [cytosol]

20. TRANS-RXN0-479.cp
   Selenite [extracellular] + H2O [extracellular] + ATP [cytosol] <=> ADP [cytosol] + Phosphate [cytosol] + H+ [cytosol] + Selenite [cytosol]

21. Acyl-[acyl-carrier-protein] transporter, mitochondrial
   Acetyl-ACP [extracellular] <=> Acetyl-ACP [cytosol]

22. 5,10-Methylenetetrahydrofolate uptake carrier
   H+ [extracellular] + 5-10-Methylenetetrahydrofolate [extracellular] <=> H+ [cytosol] + 5-10-Methylenetetrahydrofolate [cytosol]

23. Acyl-[acyl-carrier-protein] transporter, mitochondrial
   hexadecanoyl-acp [extracellular] <=> hexadecanoyl-acp [cytosol]

24. sphinganine 1-phosphate endoplasmic reticular transport
   Sphinganine 1-phosphate [extracellular] <=> Sphinganine 1-phosphate [cytosol]

25. Thiamine Diphosphate Transport (Plastidial Membrane)
   TPP [extracellular] <=> TPP [cytosol]

26. Chloride/Proton Antiport
   2 Cl- [extracellular] + H+ [extracellular] <=> H+ [cytosol] + 2 Cl- [cytosol]

27. Trans-Rxnbwi-115630.Ce.Maizeexp.Udp-N-Acetyl-D-Glucosamine_Udp-N-Acetyl-D-Glucosamine
   UDP-N-acetylglucosamine [extracellular] <=> UDP-N-acetylglucosamine [cytosol]

28. magnesium (Mg+2) transport in/out via proton antiport (periplasm)
   2 H+ [extracellular] + Mg [extracellular] <=> 2 H+ [cytosol] + Mg [cytosol]

29. Dipeptide transport (ala-gln)
   L-ala-L-gln [extracellular] <=> L-ala-L-gln [cytosol]

30. manganese transport in via proton symport, EC 2.A.55.-.-
   Mn2+ [extracellular] + H+ [extracellular] <=> Mn2+ [cytosol] + H+ [cytosol]

31. Transport of dethiobiotin, mitochondrial
   Dethiobiotin [extracellular] <=> Dethiobiotin [cytosol]

32. catechol transport via diffusion ( periplasm)
   Catechol [extracellular] <=> Catechol [cytosol]

33. hydroxymethyldihydropterin transport
   6-hydroxymethyl dihydropterin [extracellular] <=> 6-hydroxymethyl dihydropterin [cytosol]

34. Trans-Rxnavi-26568.Ce
   O2 [extracellular] <=> O2 [cytosol]

35. TRANS-RXN0-480.cp
   Selenocysteine [extracellular] <=> Selenocysteine [cytosol]

36. fatty acid peroxisomal transport
   tetracosanoate [extracellular] <=> tetracosanoate [cytosol]

37. all-trans-Octaprenyl diphosphate
   Farnesylfarnesylgeraniol [extracellular] <=> Farnesylfarnesylgeraniol [cytosol]

38. calcium transport in/out via proton antiporter, EC 2.A.19.-.-
   Ca2+ [extracellular] + H+ [extracellular] <=> Ca2+ [cytosol] + H+ [cytosol]

39. L-Prolinylglycine transport via diffusion (extracellular to periplasm)
   L-Prolinylglycine [extracellular] <=> L-Prolinylglycine [cytosol]

40. ATP phosphohydrolase (disaccharide-importing), EC 3.6.3.18
   Cellotetraose [extracellular] + H2O [extracellular] + ATP [cytosol] => ADP [cytosol] + Phosphate [cytosol] + H+ [cytosol] + Cellotetraose [cytosol]

41. farnesyl diphosphate transport (mitochondrial)
   Farnesyldiphosphate [extracellular] <=> Farnesyldiphosphate [cytosol]

42. fatty acid peroxisomal transport via ABC system
   Tetradecenoyl-CoA [extracellular] + H2O [extracellular] + ATP [cytosol] <=> ADP [cytosol] + Phosphate [cytosol] + H+ [cytosol] + Tetradecenoyl-CoA [cytosol]

43. Dipeptide transport (ala-his)
   L-ala-L-his [extracellular] <=> L-ala-L-his [cytosol]

44. 3-Methyl-2-oxopentanoate transport, diffusion, mitochondrial
   3MOP [extracellular] <=> 3MOP [cytosol]

45. TRANS-RXN0-478.cp
   Selenate [extracellular] + H2O [extracellular] + ATP [cytosol] <=> ADP [cytosol] + Phosphate [cytosol] + H+ [cytosol] + Selenate [cytosol]

46. rxn11316
   3-Methyl-2-oxobutanoate [extracellular] <=> 3-Methyl-2-oxobutanoate [cytosol]

47. Quinolinate reversible mitochondrial transport
   Quinolinate [extracellular] <=> Quinolinate [cytosol]

48. 3-Oxalomalate transport via proton symport
   3-Oxalomalate [extracellular] + 3 H+ [extracellular] <=> 3 H+ [cytosol] + 3-Oxalomalate [cytosol]

49. squalene endoplamic reticular transport
   Supraene [extracellular] <=> Supraene [cytosol]

50. Trans-Rxnbwi-115637.Ce.Maizeexp.Val_Val
   H+ [extracellular] + L-Valine [extracellular] <=> H+ [cytosol] + L-Valine [cytosol]

51. D-Glucose Transport Via Pep:Pyr Pts
   D-Glucose [extracellular] + Phosphoenolpyruvate [cytosol] => Pyruvate [cytosol] + D-glucose-6-phosphate [cytosol]

52. Cotransport of L-alanine and H+
   2 L-Alanine [extracellular] + 2 H+ [extracellular] <=> 2 L-Alanine [cytosol] + 2 H+ [cytosol]

53. Cotransport of L-cysteine and H+
   2 H+ [extracellular] + 2 L-Cysteine [extracellular] <=> 2 H+ [cytosol] + 2 L-Cysteine [cytosol]

54. aspartate-glutamate peroxisomal shuttle
   L-Glutamate [extracellular] + L-Aspartate [extracellular] <=> L-Glutamate [cytosol] + L-Aspartate [cytosol]

55. -
   L-Glutamate [extracellular] + L-Proline [extracellular] <=> L-Glutamate [cytosol] + L-Proline [cytosol]

56. L-Lysine Transport Out Via Proton Antiport Reversible
   L-Lysine [extracellular] + H+ [extracellular] <=> L-Lysine [cytosol] + H+ [cytosol]

57. Ferric Iron Updtake (Oxidizing), Plasma Membrane
   O2 [extracellular] + 4 H+ [extracellular] + 4 Fe2+ [extracellular] <=> 4 fe3 [cytosol] + 2 H2O [cytosol]

58. Cotransport of L-serine and H+
   2 L-Serine [extracellular] + 2 H+ [extracellular] <=> 2 L-Serine [cytosol] + 2 H+ [cytosol]

59. Cotransport of L-methionine and H+
   2 L-Methionine [extracellular] + 2 H+ [extracellular] <=> 2 L-Methionine [cytosol] + 2 H+ [cytosol]

60. ATP phosphohydrolase (polar-amino-acid-importing), EC 3.6.3.21
   H2O [extracellular] + ATP [cytosol] + L-Tyrosine [extracellular] => ADP [cytosol] + Phosphate [cytosol] + H+ [cytosol] + L-Tyrosine [cytosol]

61. Trans-Rxnbwi-115637.Ce.Maizeexp.Asn_Asn
   H+ [extracellular] + L-Asparagine [extracellular] <=> H+ [cytosol] + L-Asparagine [cytosol]

62. Cotransport of L-phenylalanine and H+
   2 L-Phenylalanine [extracellular] + 2 H+ [extracellular] <=> 2 L-Phenylalanine [cytosol] + 2 H+ [cytosol]

63. Nonpolar-Amino-Acid-Transporting Atpase, EC 3.6.3.22
   H2O [extracellular] + ATP [cytosol] + L-Tryptophan [extracellular] => ADP [cytosol] + Phosphate [cytosol] + L-Tryptophan [cytosol] + H+ [cytosol]

64. Trans-Rxnbwi-115637.Ce.Maizeexp.Ile_Ile
   H+ [extracellular] + L-Isoleucine [extracellular] <=> H+ [cytosol] + L-Isoleucine [cytosol]

65. Cotransport of L-leucine and H+
   2 H+ [extracellular] + 2 L-Leucine [extracellular] <=> 2 H+ [cytosol] + 2 L-Leucine [cytosol]

66. Cotransport of L-histidine and H+
   2 H+ [extracellular] + 2 L-Histidine [extracellular] <=> 2 H+ [cytosol] + 2 L-Histidine [cytosol]

67. sodium independent glutamine/arginine exchange
   L-Arginine [extracellular] + L-Glutamine [extracellular] <=> L-Arginine [cytosol] + L-Glutamine [cytosol]

68. Atp Phosphohydrolase (Polar-Amino-Acid-Importing), EC 3.6.3.21
   L-Threonine [extracellular] + H2O [extracellular] + ATP [cytosol] => ADP [cytosol] + Phosphate [cytosol] + H+ [cytosol] + L-Threonine [cytosol]

69. Cotransport of L-glycine and H+
   2 Glycine [extracellular] + 2 H+ [extracellular] <=> 2 Glycine [cytosol] + 2 H+ [cytosol]